AAA044D11_SEED_model (joshamilton/Hamilton_acI_2017): Streptomycin biosynthesis
Organism: an organism or community that the file does not name
3 reactions and 5 genes.
The model file names no subsystems; reactions are grouped by the subsystem or pathway that their identifiers have in BiGG, VMH, KEGG or MetaCyc, so a group may be only a fragment of its pathway.

1. 1D-myo-Inositol 3-phosphate phosphahydrolase (rxn00883_c0), EC 3.1.3.25
   Inositol 3-phosphate + H2O → L-Inositol + H+ + Phosphate  (cytosol_0)
   Genes: AAA044D11_CDS_1725

2. myo-Inositol:NAD+ 2-oxidoreductase (rxn00879_c0), EC 1.1.1.18
   L-Inositol + NAD ⇌ H+ + 2-Inosose + NADH  (cytosol_0)
   Genes: AAA044D11_CDS_842 or AAA044D11_CDS_1619 or AAA044D11_CDS_1620

3. dTDPglucose 4,6-hydro-lyase (rxn01997_c0), EC 4.2.1.46
   dTDPglucose → dTDP-4-oxo-6-deoxy-D-glucose + H2O  (cytosol_0)
   Genes: AAA044D11_CDS_1945

Genes: AAA044D11_CDS_1725, AAA044D11_CDS_842, AAA044D11_CDS_1619, AAA044D11_CDS_1620, AAA044D11_CDS_1945